A KEGG organism pathway
Organism: Salmonella enterica subsp. enterica serovar Bovismorbificans (Prokaryotes > Bacteria > Enterobacteria > Salmonella)
Projected from a reference pathway through KEGG orthologs, so not all of it need apply to this organism.

Genes:
  BN855_4860: chaperone protein HtpG [K04079]
  BN855_t007: tRNA-Met [K14230]
  BN855_t011: tRNA-Met [K14230]
  BN855_t051: tRNA-Met [K14230]
  BN855_t052: tRNA-Met [K14230]
  BN855_t055: tRNA-Met [K14230]
  BN855_t056: tRNA-Met [K14230]
  dnaK (BN855_120): chaperone protein DnaK [K04043]
  BN855_44050: GroEL protein [K04077; EC 5.6.1.7]

Name of this pathway: Integrated stress response (ISR) signaling pathway - Salmonella enterica subsp. enterica serovar Bovismorbificans
KEGG pathway senb04156
Class: Cellular Processes > Cell growth and death
